# Metabolic pathways - Indicator indicator (greater honeyguide) (part 5 of 8)
KEGG pathway iin01100
Organism: Indicator indicator (greater honeyguide) (Eukaryotes > Animals > Birds > other Telluraves)
The steps and any description are KEGG's general ones. This genome's genes are matched to them by orthology.
Only part of this genome's gene assignments is listed here.

## Further reactions
- (Glc)3 (GlcNAc)2 (Man)9 (PP-Dol)1 + Protein asparagine <=> Dolichyl diphosphate + (Glc)3 (GlcNAc)2 (Man)9 (Asn)1. Protein asparagine + G00008 <=> Dolichyl diphosphate + G00009 (R05976, EC 2.4.99.18). Catalysed by dolichyl-diphosphooligosaccharide---protein glycosyltransferase subunit 4: OST4 (128969018); dolichyl-diphosphooligosaccharide---protein glycosyltransferase: STT3B (128969814), STT3A (128977834); dolichyl-diphosphooligosaccharide---protein glycosyltransferase subunit 1 (ribophorin I): RPN1 (128971642); dolichyl-diphosphooligosaccharide---protein glycosyltransferase subunit 2 (ribophorin II): RPN2 (128975022); dolichyl-diphosphooligosaccharide---protein glycosyltransferase subunit DAD1/OST2: DAD1 (128978596); dolichyl-diphosphooligosaccharide---protein glycosyltransferase subunit DDOST/WBP1: DDOST (128977444).
- ADP + Orthophosphate <=> ATP + H2O. ATP + H2O <=> ADP + Orthophosphate (R00086, EC 3.6.1.15, 3.6.1.5). Catalysed by apyrase: ENTPD1 (128968052), 128976240; nucleoside-triphosphatase: NTPCR (128980698).
- Malonyl-[acyl-carrier protein] + Hexadecanoyl-[acp] <=> 3-Oxostearoyl-[acp]. Hexadecanoyl-[acp] + Malonyl-[acyl-carrier protein] <=> 3-Oxostearoyl-[acp] + Acyl-carrier protein + CO2 (R07762, EC 2.3.1.179). Catalysed by 3-oxoacyl-[acyl-carrier-protein] synthase II: OXSM.
- Tetradecanoyl-[acp] <=> Tetradecanoic acid. Tetradecanoyl-[acp] + H2O <=> Acyl-carrier protein + Tetradecanoic acid (R08159, EC 3.1.2.14). Catalysed by fatty acid synthase, animal type: FASN.
- Hexadecanoyl-[acp] <=> Hexadecanoic acid. Hexadecanoyl-[acp] + H2O <=> Acyl-carrier protein + Hexadecanoic acid (R01706, EC 2.3.1.85). Catalysed by fatty acid synthase, animal type: FASN.
- Hexadecanoic acid <=> Palmitoyl-CoA. Palmitoyl-CoA + H2O <=> CoA + Hexadecanoic acid (R01274, EC 3.1.2.2, 3.1.2.22). Catalysed by palmitoyl-protein thioesterase: PPT1 (128977768); acyl-coenzyme A thioesterase 7: ACOT7 (128977306).
- Links Retinyl palmitate and Hexadecanoic acid + Retinol. Retinyl palmitate + H2O <=> Retinol + Hexadecanoic acid (R02368, EC 3.1.1.-). Catalysed by patatin-like phospholipase domain-containing protein 4: PNPLA4 (128971446).
- Retinol <=> Retinal. Retinol + NAD+ <=> Retinal + NADH + H+ (R02124, EC 1.1.1.1, 1.1.1.105). Catalysed by S-(hydroxymethyl)glutathione dehydrogenase / alcohol dehydrogenase: 128968697; dehydrogenase/reductase SDR family member 7C: DHRS7C (128980420).
- Retinal <=> beta-Carotene. beta-Carotene + Oxygen <=> 2 Retinal (R00032, EC 1.13.11.63). Catalysed by beta-carotene 15,15'-dioxygenase: BCO1 (128973490).
- Retinal <=> Retinoate. Retinal + NAD+ + H2O <=> Retinoate + NADH + H+ (R02123, EC 1.2.1.36). Catalysed by retinal dehydrogenase: ALDH1A3 (128972014), ALDH1A2 (128972098), ALDH1A1 (128979841).
- Retinoate <=> all-trans-4-Hydroxyretinoic acid. Retinoate + [Reduced NADPH---hemoprotein reductase] + Oxygen <=> all-trans-4-Hydroxyretinoic acid + [Oxidized NADPH---hemoprotein reductase] + H2O (R08392, EC 1.14.14.1, 1.14.14.-). Catalysed by cytochrome P450 family 2 subfamily C: 128967951; cytochrome P450 family 2 subfamily W1: 128974693; cytochrome P450 family 3 subfamily A: 128974291; cytochrome P450 family 26 subfamily A: 128967973; cytochrome P450 family 26 subfamily B: 128974834; cytochrome P450 family 26 subfamily C: 128968141.
- Retinal <=> Retinoate. Retinal + Oxygen + H2O <=> Retinoate + Hydrogen peroxide (R02125, EC 1.2.3.1). Catalysed by aldehyde oxidase: AOX1 (128966867).
- Links Retinyl ester and 11-cis-Retinol. Retinyl ester + H2O <=> 11-cis-Retinol + Fatty acid (R08388, EC 3.1.1.64). Catalysed by retinoid isomerohydrolase / lutein isomerase: RPE65 (128969253).
- Retinol <=> Retinal. Retinol + NADP+ <=> Retinal + NADPH + H+ (R08379, EC 1.1.1.-). Catalysed by retinol dehydrogenase 8: 128969560, RDH8 (128978851); retinol dehydrogenase 10: RDH10 (128970277).
- CoA <=> Acyl-carrier protein. CoA + Apo-[acyl-carrier protein] <=> Adenosine 3',5'-bisphosphate + Acyl-carrier protein (R01625, EC 2.7.8.-). Catalysed by 4'-phosphopantetheinyl transferase: AASDHPPT (128966913).
- Pantetheine 4'-phosphate <=> Dephospho-CoA. Dephospho-CoA + H2O <=> Pantetheine 4'-phosphate + AMP (R03036, EC 3.6.1.9). Catalysed by ectonucleotide pyrophosphatase/phosphodiesterase family member 1/3: ENPP3 (128976070), ENPP1 (128976071).
- Acetyl-CoA <=> Malonyl-CoA. Malonyl-CoA <=> Acetyl-CoA + CO2 (R00233, EC 4.1.1.9). Catalysed by malonyl-CoA decarboxylase: MLYCD (128973229).
- Malonyl-CoA <=> Very-long-chain 3-oxoacyl-CoA. Very-long-chain acyl-CoA + Malonyl-CoA <=> Very-long-chain 3-oxoacyl-CoA + CO2 + CoA (R10825, EC 2.3.1.199). Catalysed by elongation of very long chain fatty acids protein 5: ELOVL5 (128968865); elongation of very long chain fatty acids protein 4: ELOVL4 (128980642), 128981187; elongation of very long chain fatty acids protein 7: ELOVL7 (128979513).
- Acetoacetyl-CoA <=> Acetoacetate. Succinyl-CoA + Acetoacetate <=> Succinate + Acetoacetyl-CoA (R00410, EC 2.8.3.5). Catalysed by 3-oxoacid CoA-transferase: OXCT1 (128979813).
- Acetoacetyl-CoA <=> Acetoacetate. ATP + Acetoacetate + CoA <=> AMP + Diphosphate + Acetoacetyl-CoA (R01357, EC 6.2.1.16). Catalysed by acetoacetyl-CoA synthetase: AACS (128975682).
- Cholesterol <=> Cholesterol sulfate. Cholesterol + Sulfate <=> Cholesterol sulfate + H2O (R08941, EC 3.1.6.2). Catalysed by steryl-sulfatase: STS (128968721).
- Episterol <=> 5,7,24(28)-Ergostatrienol. Episterol + 2 Ferrocytochrome b5 + Oxygen + 2 H+ <=> 5,7,24(28)-Ergostatrienol + 2 Ferricytochrome b5 + 2 H2O (R07505). Catalysed by Delta7-sterol 5-desaturase: SC5D.
- 24-Methylenecholesterol <=> 24-epi-Campesterol. 24-Methylenecholesterol + NADPH + H+ <=> 24-epi-Campesterol + NADP+ (R11096, EC 1.3.1.-). Catalysed by Delta24-sterol reductase: DHCR24.
- Carnosine <=> beta-Alanyl-N(pi)-methyl-L-histidine. S-Adenosyl-L-methionine + Carnosine <=> S-Adenosyl-L-homocysteine + beta-Alanyl-N(pi)-methyl-L-histidine (R02144, EC 2.1.1.22). Catalysed by carnosine N-methyltransferase: CARNMT1 (128979200).
- beta-Alanine <=> Carnosine. Carnosine + H2O <=> beta-Alanine + L-Histidine (R01166, EC 3.4.13.18). Catalysed by cytosolic nonspecific dipeptidase: CNDP2 (128967432).
- Propanoyl-CoA <=> (S)-Methylmalonyl-CoA. (S)-Methylmalonyl-CoA <=> Propanoyl-CoA + CO2 (R00923, EC 4.1.1.-). Catalysed by ethylmalonyl-CoA/methylmalonyl-CoA decarboxylase: ECHDC1 (128976026).
- Propanoyl-CoA <=> 2-Methylacetoacetyl-CoA. Propanoyl-CoA + Acetyl-CoA <=> CoA + 2-Methylacetoacetyl-CoA (R00927, EC 2.3.1.16). Catalysed by acetyl-CoA acyltransferase 2: ACAA2; acetyl-CoA acyltransferase: HADHB; acetyl-CoA acyltransferase 1: ACAA1.
- Propanoyl-CoA <=> Enzyme N6-(S-propyldihydrolipoyl)lysine. Propanoyl-CoA + Enzyme N6-(dihydrolipoyl)lysine <=> CoA + Enzyme N6-(S-propyldihydrolipoyl)lysine (R10998, EC 2.3.1.168). Catalysed by 2-oxoisovalerate dehydrogenase E2 component (dihydrolipoyl transacylase): DBT.
- L-Glutamate <=> L-Glutamine. L-Glutamine + H2O <=> L-Glutamate + Ammonia (R00256, EC 3.5.1.2, 6.3.5.5). Catalysed by glutaminase: GLS (128967353); carbamoyl-phosphate synthase / aspartate carbamoyltransferase / dihydroorotase: CAD.
- 2-Oxoglutaramate <=> 2-Oxoglutarate. 2-Oxoglutaramate + H2O <=> 2-Oxoglutarate + Ammonia (R00269, EC 3.5.1.3). Catalysed by omega-amidase: NIT2 (128980220).
- 2-Oxoglutarate <=> L-Glutamate. L-Glutamate + NAD+ + H2O <=> 2-Oxoglutarate + Ammonia + NADH + H+ (R00243, EC 1.4.1.3). Catalysed by glutamate dehydrogenase (NAD(P)+): GLUD1, 128972788.
- Glycine + 2-Oxoglutarate <=> Glyoxylate + L-Glutamate. Glycine + H2O + Oxygen <=> Glyoxylate + Ammonia + Hydrogen peroxide (R00366, EC 1.4.3.3). Catalysed by D-amino-acid oxidase: DAO (128975803).
- Glyoxylate <=> Glycolate. Glycolate + NADP+ <=> Glyoxylate + NADPH + H+ (R00465, EC 1.1.1.79). Catalysed by glyoxylate/hydroxypyruvate reductase: GRHPR.
- (4R)-4-Hydroxy-2-oxoglutarate <=> L-erythro-4-Hydroxyglutamate. L-erythro-4-Hydroxyglutamate + 2-Oxoglutarate <=> (4R)-4-Hydroxy-2-oxoglutarate + L-Glutamate (R05052, EC 2.6.1.1). Catalysed by aspartate aminotransferase, mitochondrial: GOT2.
- L-Serine + Glyoxylate <=> Glycine + Hydroxypyruvate. L-Serine + Pyruvate <=> Hydroxypyruvate + L-Alanine (R00585, EC 2.6.1.51). Catalysed by alanine-glyoxylate transaminase / serine-glyoxylate transaminase / serine-pyruvate transaminase: AGXT.
- Pyridoxine <=> Pyridoxine phosphate. ATP + Pyridoxine <=> ADP + Pyridoxine phosphate (R01909, EC 2.7.1.35). Catalysed by pyridoxine kinase: PDXK (128973419).
- Pyridoxine <=> Pyridoxine phosphate. Pyridoxine + Orthophosphate <=> Pyridoxine phosphate + H2O (R01911, EC 3.1.3.74). Catalysed by pyridoxal phosphatase: PDXP (128971406); pyridoxal phosphate phosphatase PHOSPHO2: PHOSPHO2 (128967173).
- Hydroxypyruvate <=> 2-Hydroxy-3-oxopropanoate (R01394, EC 5.3.1.22). Catalysed by hydroxypyruvate isomerase: HYI (128969563).
- Glycine <=> L-2-Amino-3-oxobutanoic acid. Acetyl-CoA + Glycine <=> CoA + L-2-Amino-3-oxobutanoic acid (R00371, EC 2.3.1.29). Catalysed by glycine C-acetyltransferase: GCAT (128971012).
- L-Threonine <=> L-2-Amino-3-oxobutanoic acid. L-Threonine + NAD+ <=> L-2-Amino-3-oxobutanoic acid + NADH + H+ (R01465, EC 1.1.1.103). Catalysed by threonine 3-dehydrogenase: 128968896.
- L-Aspartate <=> N-Acetyl-L-aspartate. Acetyl-CoA + L-Aspartate <=> CoA + N-Acetyl-L-aspartate (R00487, EC 2.3.1.17). Catalysed by aspartate N-acetyltransferase: ASPNAT (128974885).
- D-Aspartate <=> Oxaloacetate. D-Aspartate + H2O + Oxygen <=> Oxaloacetate + Ammonia + Hydrogen peroxide (R00359, EC 1.4.3.1). Catalysed by D-aspartate oxidase: DDO (128976034).
- Acetate <=> Acetyl-CoA. Acetyl-CoA + H2O <=> CoA + Acetate (R00227, EC 3.1.2.1). Catalysed by acetyl-CoA hydrolase: ACOT12 (128979863).
- Acetate <=> Acetyl adenylate. ATP + Acetate <=> Diphosphate + Acetyl adenylate (R00316, EC 6.2.1.1). Catalysed by acetyl-CoA synthetase: ACSS2, ACSS1, 128981773.
- Acetyl adenylate <=> Acetyl-CoA. Acetyl adenylate + CoA <=> AMP + Acetyl-CoA (R00236, EC 6.2.1.1). Catalysed by acetyl-CoA synthetase: ACSS2, ACSS1, 128981773.
- Acetaldehyde <=> Acetate. Acetaldehyde + NAD+ + H2O <=> Acetate + NADH + H+ (R00710, EC 1.2.1.3). Catalysed by aldehyde dehydrogenase family 9 member A1: ALDH9A1; aldehyde dehydrogenase family 7 member A1: ALDH7A1.
- Acetyl phosphate <=> Acetate. Acetyl phosphate + H2O <=> Acetate + Orthophosphate (R00317, EC 3.6.1.7). Catalysed by acylphosphatase: ACYP2 (128968815), ACYP1 (128981517).
- Pyruvate <=> Acetyl-CoA. Pyruvate + CoA + NAD+ <=> Acetyl-CoA + CO2 + NADH + H+ (R00209, EC 1.2.1.104). Catalysed by pyruvate dehydrogenase E1 component subunit beta: PDHB (128971769); dihydrolipoyl dehydrogenase: DLD; pyruvate dehydrogenase E2 component (dihydrolipoyllysine-residue acetyltransferase): DLAT (128978001).
- Pyruvate <=> (S)-Lactate. (S)-Lactate + NAD+ <=> Pyruvate + NADH + H+ (R00703, EC 1.1.1.27). Catalysed by L-lactate dehydrogenase: LDHB (128971017), 128974248.
- Pyruvate <=> L-Cysteine. L-Cysteine + H2O <=> Hydrogen sulfide + Pyruvate + Ammonia (R00782, EC 4.4.1.13). Catalysed by kynurenine---oxoglutarate transaminase / cysteine-S-conjugate beta-lyase / glutamine---phenylpyruvate transaminase: KYAT3, KYAT1.
- L-Cystine <=> Thiocysteine. L-Cystine + H2O <=> Pyruvate + Ammonia + Thiocysteine (R02408, EC 4.4.1.13). Catalysed by kynurenine---oxoglutarate transaminase / cysteine-S-conjugate beta-lyase / glutamine---phenylpyruvate transaminase: KYAT3, KYAT1.
- L-Cysteate <=> 3-Sulfopyruvate. L-Cysteate + 2-Oxoglutarate <=> 3-Sulfopyruvate + L-Glutamate (R02433, EC 2.6.1.1). Catalysed by aspartate aminotransferase, mitochondrial: GOT2.
- Mercaptopyruvate <=> L-Cysteine. L-Cysteine + 2-Oxoglutarate <=> Mercaptopyruvate + L-Glutamate (R00895, EC 2.6.1.3). Catalysed by cysteine transaminase: CISD1 (128967872).
- 3-Sulfinylpyruvate <=> 3-Sulfino-L-alanine. 3-Sulfino-L-alanine + 2-Oxoglutarate <=> 3-Sulfinylpyruvate + L-Glutamate (R02619, EC 2.6.1.1). Catalysed by aspartate aminotransferase, mitochondrial: GOT2.
- L-Cysteine + [Enzyme]-cysteine <=> [Enzyme]-S-sulfanylcysteine. [Enzyme]-cysteine + L-Cysteine <=> [Enzyme]-S-sulfanylcysteine + L-Alanine (R07460, EC 2.8.1.7). Catalysed by cysteine desulfurase: NFS1 (128975287).
- 3-Sulfino-L-alanine <=> Hypotaurine. 3-Sulfino-L-alanine <=> Hypotaurine + CO2 (R02466, EC 4.1.1.15). Catalysed by glutamate decarboxylase: GAD1, GAD2.
- Taurine <=> L-Cysteate. L-Cysteate <=> Taurine + CO2 (R01682, EC 4.1.1.15). Catalysed by glutamate decarboxylase: GAD1, GAD2.
- Mercaptopyruvate <=> L-Cysteine. L-Cysteine + 2-Oxoglutarate <=> Mercaptopyruvate + Glutamate (R00896, EC 2.6.1.1). Catalysed by aspartate aminotransferase, mitochondrial: GOT2.
- Phosphoenolpyruvate <=> Pyruvate. Nucleoside triphosphate + Pyruvate <=> NDP + Phosphoenolpyruvate (R02320, EC 2.7.1.40). Catalysed by pyruvate kinase: PKM.
- 2-Oxoglutarate <=> Succinyl-CoA. 2-Oxoglutarate + CoA + NAD+ <=> Succinyl-CoA + CO2 + NADH + H+ (R08549, EC 1.2.1.105). Catalysed by 2-oxoglutarate dehydrogenase E1 component: OGDHL, OGDH; dihydrolipoyl dehydrogenase: DLD; 2-oxoglutarate dehydrogenase E2 component (dihydrolipoamide succinyltransferase): DLST.
- D-Glutamate <=> D-Glutamine. D-Glutamine + H2O <=> D-Glutamate + Ammonia (R01579, EC 3.5.1.2). Catalysed by glutaminase: GLS.
- D-Glutamate <=> 5-Oxo-D-proline. D-Glutamate <=> 5-Oxo-D-proline + H2O (R01583, EC 4.2.1.48). Catalysed by D-glutamate cyclase: DGLUCY (128981560).
- trans,trans-Farnesyl diphosphate <=> Squalene. 2 trans,trans-Farnesyl diphosphate + NADPH + H+ <=> Squalene + 2 Diphosphate + NADP+ (R06223, EC 2.5.1.21). Catalysed by farnesyl-diphosphate farnesyltransferase: FDFT1.
- Desmosterol <=> Cholesterol. Cholesterol + NADP+ <=> Desmosterol + H+ + NADPH (R01457, EC 1.3.1.72). Catalysed by Delta24-sterol reductase: DHCR24.
- 7-Dehydrodesmosterol <=> 7-Dehydrocholesterol. 7-Dehydrodesmosterol + NADPH + H+ <=> 7-Dehydrocholesterol + NADP+ (R07507, EC 1.3.1.72). Catalysed by Delta24-sterol reductase: DHCR24.
- Lathosterol <=> 5alpha-Cholesta-7,24-dien-3beta-ol. Lathosterol + NADP+ <=> 5alpha-Cholesta-7,24-dien-3beta-ol + NADPH + H+ (R05703, EC 1.3.1.72). Catalysed by Delta24-sterol reductase: DHCR24.
- 2-Methylpropanoyl-CoA <=> 2-Methylprop-2-enoyl-CoA. 2-Methylpropanoyl-CoA + Acceptor <=> 2-Methylprop-2-enoyl-CoA + Reduced acceptor (R02661, EC 1.3.8.1, 1.3.8.5, 1.3.8.7). Catalysed by butyryl-CoA dehydrogenase: ACADS; acyl-CoA dehydrogenase: ACADM; short-chain 2-methylacyl-CoA dehydrogenase: ACADSB.
- 2-Methylprop-2-enoyl-CoA <=> (S)-3-Hydroxyisobutyryl-CoA. 2-Methylprop-2-enoyl-CoA + H2O <=> (S)-3-Hydroxyisobutyryl-CoA (R04224, EC 4.2.1.17). Catalysed by enoyl-CoA hydratase / 3-hydroxyacyl-CoA dehydrogenase / 3,2-trans-enoyl-CoA isomerase: EHHADH; enoyl-CoA hydratase / long-chain 3-hydroxyacyl-CoA dehydrogenase: HADHA.
- (S)-3-Hydroxyisobutyryl-CoA <=> (S)-3-Hydroxyisobutyrate. (S)-3-Hydroxyisobutyryl-CoA + H2O <=> CoA + (S)-3-Hydroxyisobutyrate (R05064, EC 3.1.2.4). Catalysed by 3-hydroxyisobutyryl-CoA hydrolase: HIBCH.
- (S)-3-Hydroxyisobutyrate <=> (S)-Methylmalonate semialdehyde. (S)-3-Hydroxyisobutyrate + NAD+ <=> (S)-Methylmalonate semialdehyde + NADH + H+ (R05066, EC 1.1.1.31). Catalysed by 3-hydroxyisobutyrate dehydrogenase: HIBADH (128969961).
- (S)-Methylmalonate semialdehyde <=> Propanoyl-CoA. (S)-Methylmalonate semialdehyde + CoA + NAD+ <=> Propanoyl-CoA + CO2 + NADH + H+ (R00935, EC 1.2.1.27). Catalysed by malonate-semialdehyde dehydrogenase (acetylating) / methylmalonate-semialdehyde dehydrogenase: ALDH6A1.
- (S)-Methylmalonate semialdehyde <=> Methylmalonate. (S)-Methylmalonate semialdehyde + NAD+ + H2O <=> Methylmalonate + NADH + H+ (R03869, EC 1.2.1.3). Catalysed by aldehyde dehydrogenase family 9 member A1: ALDH9A1; aldehyde dehydrogenase family 7 member A1: ALDH7A1.
- (S)-Methylmalonate semialdehyde <=> Methylmalonate. Methylmalonate + Hydrogen peroxide <=> (S)-Methylmalonate semialdehyde + Oxygen + H2O (R03871, EC 1.2.3.1). Catalysed by aldehyde oxidase: AOX1.
- 2-Methylpropanoyl-CoA <=> [Dihydrolipoyllysine-residue (2-methylpropanoyl)transferase] S-(2-methylpropanoyl)dihydrolipoyllysine. 2-Methylpropanoyl-CoA + Enzyme N6-(dihydrolipoyl)lysine <=> CoA + [Dihydrolipoyllysine-residue (2-methylpropanoyl)transferase] S-(2-methylpropanoyl)dihydrolipoyllysine (R02662, EC 2.3.1.168). Catalysed by 2-oxoisovalerate dehydrogenase E2 component (dihydrolipoyl transacylase): DBT.
- (9Z,12Z,15Z)-Octadecatrienoic acid <=> Phosphatidylcholine. Phosphatidylcholine + H2O <=> 1-Acyl-sn-glycero-3-phosphocholine + (9Z,12Z,15Z)-Octadecatrienoic acid (R07859, EC 3.1.1.4). Catalysed by secretory phospholipase A2: PLA2G12B (128968131), PLA2G12A (128968431), 128972231, PLA2G10 (128974605), 128977535; phospholipase B1, membrane-associated: PLB1 (128978989); calcium-independent phospholipase A2: PLA2G6 (128971202).
- Phosphatidylcholine <=> Phosphatidate. Phosphatidylcholine + H2O <=> Phosphatidate + Choline (R01310, EC 3.1.4.4). Catalysed by phospholipase D1/2: PLD1 (128970948); phospholipase D3/4: PLD4 (128981617).
- Phenylpyruvate <=> 2-Hydroxy-3-phenylpropenoate (R01378, EC 5.3.2.1). Catalysed by phenylpyruvate tautomerase: MIF (128975778).
- 3-Fumarylpyruvate <=> Fumarate + Pyruvate. 3-Fumarylpyruvate + H2O <=> Fumarate + Pyruvate (R01085, EC 3.7.1.5). Catalysed by acylpyruvate hydrolase: FAHD1 (128974531).
- Gentisate aldehyde <=> 2,5-Dihydroxybenzoate. 2,5-Dihydroxybenzoate + Hydrogen peroxide <=> Gentisate aldehyde + Oxygen + H2O (R02657, EC 1.2.3.1). Catalysed by aldehyde oxidase: AOX1.
- L-Phenylalanine <=> Phenethylamine. L-Phenylalanine <=> Phenethylamine + CO2 (R00699, EC 4.1.1.28). Catalysed by aromatic-L-amino-acid/L-tryptophan decarboxylase: DDC.
- L-Tyrosine + 3,4-Dihydroxy-L-phenylalanine <=> Dopaquinone. 3,4-Dihydroxy-L-phenylalanine + L-Tyrosine + Oxygen <=> Dopaquinone + 3,4-Dihydroxy-L-phenylalanine + H2O (R02078, EC 1.14.18.1). Catalysed by tyrosinase: TYR.
- 3-(4-Hydroxyphenyl)pyruvate <=> 2-Hydroxy-3-(4-hydroxyphenyl)propenoate (R03342, EC 5.3.2.1). Catalysed by phenylpyruvate tautomerase: MIF.
- cis-Aconitate <=> Itaconate. cis-Aconitate <=> Itaconate + CO2 (R02243, EC 4.1.1.6). Catalysed by aconitate decarboxylase: 128972763, ACOD1 (128974051).
- 3-Phospho-D-glyceroyl phosphate <=> 2,3-Bisphospho-D-glycerate (R01662, EC 5.4.2.4). Catalysed by bisphosphoglycerate/phosphoglycerate mutase: BPGM.
- 2,3-Bisphospho-D-glycerate <=> 3-Phospho-D-glycerate. 2,3-Bisphospho-D-glycerate + Protein histidine <=> 3-Phospho-D-glycerate + Protein N(tau)-phospho-L-histidine (R01516, EC 5.4.2.11). Catalysed by bisphosphoglycerate/phosphoglycerate mutase: BPGM.
- 2,3-Bisphospho-D-glycerate <=> 2-Phospho-D-glycerate. 2,3-Bisphospho-D-glycerate + H2O <=> 2-Phospho-D-glycerate + Orthophosphate (R09532, EC 3.1.3.80). Catalysed by multiple inositol-polyphosphate phosphatase / 2,3-bisphosphoglycerate 3-phosphatase: MINPP1 (128967906), 128968095.
- GTP <=> GMP. GTP + H2O <=> GMP + Diphosphate (R00426, EC 3.6.1.9). Catalysed by ectonucleotide pyrophosphatase/phosphodiesterase family member 1/3: ENPP3, ENPP1.
- GMP <=> GDP. GDP + H2O <=> GMP + Orthophosphate (R00328, EC 3.6.1.5, 3.6.1.6). Catalysed by apyrase: ENTPD1, 128976240; ectonucleoside triphosphate diphosphohydrolase 5/6: ENTPD6 (128975620), ENTPD5 (128981317); soluble calcium-activated nucleotidase 1: CANT1 (128976615); ectonucleoside triphosphate diphosphohydrolase 4: ENTPD4 (128978745).
- GDP <=> GTP. GTP + H2O <=> GDP + Orthophosphate (R00335, EC 3.6.1.5). Catalysed by apyrase: ENTPD1, 128976240.
- GDP <=> GTP. GTP + Pyruvate <=> GDP + Phosphoenolpyruvate (R00430, EC 2.7.1.40). Catalysed by pyruvate kinase: PKM.
- GTP <=> 3',5'-Cyclic GMP. GTP <=> 3',5'-Cyclic GMP + Diphosphate (R00434, EC 4.6.1.1, 4.6.1.2). Catalysed by adenylate cyclase 1: ADCY1 (128969980); adenylate cyclase 2: ADCY2 (128967457); adenylate cyclase 3: ADCY3 (128968844); adenylate cyclase 5: ADCY5 (128966860); adenylate cyclase 6: ADCY6 (128979024); adenylate cyclase 7: ADCY7 (128973507); adenylate cyclase 8: ADCY8 (128970162); adenylate cyclase 9: ADCY9 (128974533); guanylate cyclase soluble subunit alpha: GUCY1A1 (128968481), GUCY1A2 (128970154); guanylate cyclase soluble subunit beta: GUCY1B1 (128968384), 128970810; heat-stable enterotoxin receptor: GUCY2C (128971143); atrial natriuretic peptide receptor 1: NPR1 (128978911).
- 3',5'-Cyclic GMP <=> GMP. 3',5'-Cyclic GMP + H2O <=> GMP (R01234, EC 3.1.4.17, 3.1.4.35). Catalysed by dual 3',5'-cyclic-AMP and -GMP phosphodiesterase 11: PDE11A (128967040); calcium/calmodulin-dependent 3',5'-cyclic nucleotide phosphodiesterase: PDE1A (128967363), PDE1C (128969817); rod cGMP-specific 3',5'-cyclic phosphodiesterase subunit beta: PDE6B (128979512); cone cGMP-specific 3',5'-cyclic phosphodiesterase subunit alpha': PDE6C (128967961); retinal rod rhodopsin-sensitive cGMP 3',5'-cyclic phosphodiesterase subunit delta: PDE6D (128970724); retinal rod rhodopsin-sensitive cGMP 3',5'-cyclic phosphodiesterase subunit gamma: PDE6G (128976468); retinal cone rhodopsin-sensitive cGMP 3',5'-cyclic phosphodiesterase subunit gamma: PDE6H (128971385); high affinity cGMP-specific 3',5'-cyclic phosphodiesterase 9: PDE9A (128980845); cGMP-specific 3',5'-cyclic phosphodiesterase: PDE5A (128975406); cAMP and cAMP-inhibited cGMP 3',5'-cyclic phosphodiesterase 10: PDE10A (128980560); cGMP-inhibited 3',5'-cyclic phosphodiesterase A: PDE3A (128971523).
- Guanine <=> GMP. GMP + Diphosphate <=> Guanine + 5-Phospho-alpha-D-ribose 1-diphosphate (R01229, EC 2.4.2.8). Catalysed by hypoxanthine phosphoribosyltransferase: HPRT1 (128972491), 128973296.
- Xanthine <=> Xanthosine 5'-phosphate. Xanthosine 5'-phosphate + Diphosphate <=> Xanthine + 5-Phospho-alpha-D-ribose 1-diphosphate (R02142, EC 2.4.2.8). Catalysed by hypoxanthine phosphoribosyltransferase: HPRT1, 128973296.
- Xanthosine 5'-phosphate <=> Xanthosine. Xanthosine 5'-phosphate + H2O <=> Xanthosine + Orthophosphate (R02719, EC 3.1.3.5). Catalysed by 5'-nucleotidase: NT5C2, NT5C1B, 128974039, NT5M, NT5C, NT5C1A, 128980133.
- 1,7-Dimethylxanthine <=> 1,7-Dimethyluric acid. 1,7-Dimethylxanthine + Oxygen + H2O <=> 1,7-Dimethyluric acid + Hydrogen peroxide (R07977, EC 1.17.3.2). Catalysed by xanthine dehydrogenase/oxidase: XDH.
- Deoxyguanosine <=> dGMP. ATP + Deoxyguanosine <=> ADP + dGMP (R01967, EC 2.7.1.113). Catalysed by deoxycitidine/deoxyadenosine/deoxyguanosine kinase: 128972824.
- Deoxyguanosine <=> dGMP. dGMP + H2O <=> Deoxyguanosine + Orthophosphate (R01968, EC 3.1.3.5, 3.1.3.89). Catalysed by 5'-nucleotidase: NT5C2, NT5C1B, 128974039, NT5M, NT5C, NT5C1A, 128980133; 5'-deoxynucleotidase: HDDC2 (128976043).
- Tetrahydrofolate <=> 10-Formyltetrahydrofolate. 10-Formyltetrahydrofolate + NADP+ + H2O <=> Tetrahydrofolate + CO2 + NADPH + H+ (R00941, EC 1.5.1.6). Catalysed by formyltetrahydrofolate dehydrogenase: ALDH1L2 (128971538).
- 5,10-Methylenetetrahydrofolate <=> 5-Methyltetrahydrofolate. 5-Methyltetrahydrofolate + NADP+ <=> 5,10-Methylenetetrahydrofolate + NADPH + H+ (R01224, EC 1.5.1.53). Catalysed by methylenetetrahydrofolate reductase (NADPH): MTHFR (128977563).
- Folinic acid <=> 5,10-Methenyltetrahydrofolate. ATP + Folinic acid + H+ <=> ADP + Orthophosphate + 5,10-Methenyltetrahydrofolate (R02301, EC 6.3.3.2). Catalysed by 5-formyltetrahydrofolate cyclo-ligase: MTHFS (128972347).
- ADP <=> AMP. ADP + H2O <=> AMP + Orthophosphate (R00122, EC 3.6.1.5). Catalysed by apyrase: ENTPD1, 128976240.
- AMP <=> Adenosine. ATP + Adenosine <=> ADP + AMP (R00185, EC 2.7.1.20). Catalysed by adenosine kinase: ADK (128967912).
- AMP <=> Adenine. AMP + Diphosphate <=> Adenine + 5-Phospho-alpha-D-ribose 1-diphosphate (R00190, EC 2.4.2.7). Catalysed by adenine phosphoribosyltransferase: APRT (128973386).
- P1,P4-Bis(5'-adenosyl)tetraphosphate <=> ATP. P1,P4-Bis(5'-adenosyl)tetraphosphate + H2O <=> ATP + AMP (R00184, EC 3.6.1.17). Catalysed by bis(5'-nucleosidyl)-tetraphosphatase: NUDT2 (128979670).
- ATP <=> AMP. ATP + H2O <=> AMP + Diphosphate (R00087, EC 3.6.1.9). Catalysed by ectonucleotide pyrophosphatase/phosphodiesterase family member 1/3: ENPP3, ENPP1.
- ATP <=> 3',5'-Cyclic AMP. ATP <=> 3',5'-Cyclic AMP + Diphosphate (R00089, EC 4.6.1.1). Catalysed by adenylate cyclase 1: ADCY1; adenylate cyclase 2: ADCY2; adenylate cyclase 3: ADCY3; adenylate cyclase 5: ADCY5; adenylate cyclase 6: ADCY6; adenylate cyclase 7: ADCY7; adenylate cyclase 8: ADCY8; adenylate cyclase 9: ADCY9.
- 3',5'-Cyclic AMP <=> AMP. 3',5'-Cyclic AMP + H2O <=> AMP (R00191, EC 3.1.4.17, 3.1.4.53). Catalysed by cAMP-specific phosphodiesterase 4: PDE4B (128969570), PDE4C (128978349), PDE4D (128979552); dual 3',5'-cyclic-AMP and -GMP phosphodiesterase 11: PDE11A; calcium/calmodulin-dependent 3',5'-cyclic nucleotide phosphodiesterase: PDE1A, PDE1C; high affinity cAMP-specific 3',5'-cyclic phosphodiesterase 7: PDE7A (128977269), PDE7B (128980744); high affinity cAMP-specific and IBMX-insensitive 3',5'-cyclic phosphodiesterase 8: PDE8A (128972343), PDE8B (128979830); cAMP and cAMP-inhibited cGMP 3',5'-cyclic phosphodiesterase 10: PDE10A; cGMP-inhibited 3',5'-cyclic phosphodiesterase A: PDE3A.
- dATP <=> dADP. dATP + Pyruvate <=> dADP + Phosphoenolpyruvate (R01138, EC 2.7.1.40). Catalysed by pyruvate kinase: PKM.
- dADP <=> dAMP. ATP + dAMP <=> ADP + dADP (R01547, EC 2.7.4.3). Catalysed by adenylate kinase: AK6.
- dAMP <=> Deoxyadenosine. dAMP + H2O <=> Deoxyadenosine + Orthophosphate (R02088, EC 3.1.3.5, 3.1.3.89). Catalysed by 5'-nucleotidase: NT5C2, NT5C1B, 128974039, NT5M, NT5C, NT5C1A, 128980133; 5'-deoxynucleotidase: HDDC2.
- Deoxyadenosine <=> Deoxyinosine. Deoxyadenosine + H2O <=> Deoxyinosine + Ammonia (R02556, EC 3.5.4.4). Catalysed by adenosine deaminase: ADA.
- dAMP <=> Deoxyadenosine. ATP + Deoxyadenosine <=> ADP + dAMP (R02089, EC 2.7.1.76). Catalysed by deoxycitidine/deoxyadenosine/deoxyguanosine kinase: 128972824.
- Hydrogen sulfide <=> S-Sulfanylglutathione. Hydrogen sulfide + Glutathione + Quinone <=> S-Sulfanylglutathione + Hydroquinone (R11929, EC 1.8.5.8). Catalysed by eukaryotic sulfide quinone oxidoreductase: SQOR (128971999).
- Cob(I)yrinate a,c diamide <=> Adenosyl cobyrinate a,c diamide. Cob(I)yrinate a,c diamide + ATP <=> Adenosyl cobyrinate a,c diamide + Triphosphate (R05220, EC 2.5.1.17). Catalysed by cob(I)alamin adenosyltransferase: MMAB.
- 1-(5'-Phosphoribosyl)-5-amino-4-imidazolecarboxamide <=> 5-Amino-4-imidazolecarboxyamide. 1-(5'-Phosphoribosyl)-5-amino-4-imidazolecarboxamide + Diphosphate <=> 5-Amino-4-imidazolecarboxyamide + 5-Phospho-alpha-D-ribose 1-diphosphate (R04378, EC 2.4.2.7). Catalysed by adenine phosphoribosyltransferase: APRT.
- IMP <=> Hypoxanthine. IMP + Diphosphate <=> Hypoxanthine + 5-Phospho-alpha-D-ribose 1-diphosphate (R01132, EC 2.4.2.8). Catalysed by hypoxanthine phosphoribosyltransferase: HPRT1, 128973296.
- IMP <=> GMP. IMP + Ammonia + NADP+ <=> GMP + NADPH + H+ (R01134, EC 1.7.1.7). Catalysed by GMP reductase: GMPR (128967580).
- (S)-2-Methylbutanoyl-CoA <=> [Dihydrolipoyllysine-residue (2-methylpropanoyl)transferase] S-(2-methylbutanoyl)dihydrolipoyllysine. (S)-2-Methylbutanoyl-CoA + Enzyme N6-(dihydrolipoyl)lysine <=> CoA + [Dihydrolipoyllysine-residue (2-methylpropanoyl)transferase] S-(2-methylbutanoyl)dihydrolipoyllysine (R03174, EC 2.3.1.168). Catalysed by 2-oxoisovalerate dehydrogenase E2 component (dihydrolipoyl transacylase): DBT.
- D-Fructose <=> D-Fructose 6-phosphate. ATP + D-Fructose <=> ADP + D-Fructose 6-phosphate (R00760, EC 2.7.1.1). Catalysed by hexokinase: HK1, HKDC1, HK3, 128978686.
- D-Fructose 1-phosphate <=> Glycerone phosphate. D-Fructose 1-phosphate <=> Glycerone phosphate + D-Glyceraldehyde (R02568, EC 4.1.2.13). Catalysed by fructose-bisphosphate aldolase, class I: ALDOC, ALDOB.
- alpha-D-Glucose <=> beta-D-Glucose (R01602, EC 5.1.3.3). Catalysed by aldose 1-epimerase: GALM.
- beta-D-Glucose <=> beta-D-Glucose 6-phosphate. ATP + beta-D-Glucose <=> ADP + beta-D-Glucose 6-phosphate (R01600, EC 2.7.1.1, 2.7.1.2). Catalysed by hexokinase: HK1, HKDC1, HK3, 128978686; glucokinase: GCK.
- alpha-D-Glucose 6-phosphate <=> alpha-D-Glucose. alpha-D-Glucose 6-phosphate + H2O <=> alpha-D-Glucose + Orthophosphate (R01788, EC 3.1.3.9). Catalysed by glucose-6-phosphatase: G6PC2 (128967113), G6PC1 (128978809).
- (Man)1 (Ser/Thr)1 <=> (GlcNAc)1 (Man)1 (Ser/Thr)1. UDP-N-acetyl-D-glucosamine + G13027 <=> UDP + G13026 (R07619, EC 2.4.1.-). Catalysed by beta-1,2-N-acetylglucosaminyltransferase: POMGNT1 (128969245).
- (GlcNAc)1 (Man)1 (Ser/Thr)1 <=> (GlcNAc)2 (Man)1 (Ser/Thr)1. UDP-N-acetyl-D-glucosamine + G13026 <=> UDP + G13028 (R07621, EC 2.4.1.-). Catalysed by mannosyl alpha-1,6-glycoprotein beta-1,6-N-acetyl-glucosaminyltransferase, isozyme B: MGAT5B.
- CTP <=> CMP. CTP + H2O <=> CMP + Diphosphate (R00515, EC 3.6.1.9). Catalysed by ectonucleotide pyrophosphatase/phosphodiesterase family member 1/3: ENPP3, ENPP1.
- CMP <=> Cytidine. CMP + H2O <=> Cytidine + Orthophosphate (R00511, EC 3.1.3.5). Catalysed by 5'-nucleotidase: NT5C2, NT5C1B, 128974039, NT5M, NT5C, NT5C1A, 128980133.
- Cytidine <=> Uridine. Cytidine + H2O <=> Uridine + Ammonia (R01878, EC 3.5.4.5). Catalysed by cytidine deaminase: CDA (128977537).
- Uracil <=> Pseudouridine 5'-phosphate. Uracil + D-Ribose 5-phosphate <=> Pseudouridine 5'-phosphate + H2O (R01055, EC 4.2.1.70). Catalysed by pseudouridylate synthase / pseudouridine kinase: 128971456.
- CMP <=> Cytidine. ATP + Cytidine <=> ADP + CMP (R00513, EC 2.7.1.48). Catalysed by uridine kinase: UCK2 (128969485), UCKL1 (128975277), UCK1 (128976225).
- CMP <=> Cytidine. UTP + Cytidine <=> UDP + CMP (R00516). Catalysed by uridine kinase: UCK2, UCKL1, UCK1.
- CMP <=> Cytidine. GTP + Cytidine <=> GDP + CMP (R00517, EC 2.7.1.48). Catalysed by uridine kinase: UCK2, UCKL1, UCK1.
- CMP <=> Cytidine. dATP + Cytidine <=> dADP + CMP (R01548). Catalysed by uridine kinase: UCK2, UCKL1, UCK1.
- CMP <=> Cytidine. dGTP + Cytidine <=> dGDP + CMP (R02091). Catalysed by uridine kinase: UCK2, UCKL1, UCK1.
- CMP <=> Cytidine. dCTP + Cytidine <=> dCDP + CMP (R02371). Catalysed by uridine kinase: UCK2, UCKL1, UCK1.
- CMP <=> Cytidine. dUTP + Cytidine <=> dUDP + CMP (R02372). Catalysed by uridine kinase: UCK2, UCKL1, UCK1.
- CTP <=> CDP. CTP + H2O <=> CDP + Orthophosphate (R00569, EC 3.6.1.5). Catalysed by apyrase: ENTPD1, 128976240.
- CDP <=> CMP. ATP + CMP <=> ADP + CDP (R00512, EC 2.7.4.14). Catalysed by UMP-CMP kinase: CMPK1.
- CDP <=> CMP. CDP + H2O <=> CMP + Orthophosphate (R00514, EC 3.6.1.5). Catalysed by apyrase: ENTPD1, 128976240.
- UTP <=> UDP. UTP + H2O <=> UDP + Orthophosphate (R00159, EC 3.6.1.5). Catalysed by apyrase: ENTPD1, 128976240.
- dUDP <=> dUMP. ATP + dUMP <=> ADP + dUDP (R02098, EC 2.7.4.9). Catalysed by dTMP kinase: DTYMK.
- L-Lysine + Biotin <=> Biocytin. Biocytin + H2O <=> Biotin + L-Lysine (R01077, EC 3.5.1.12). Catalysed by biotinidase: BTD (128969869).
